AGORA 1.03 Slackia exigua ATCC 700122: Propanoate metabolism
Organism: Slackia exigua ATCC 700122
6 reactions and 9 genes.

- acetoacetate + ATP + Coenzyme A => Acetoacetyl-CoA + AMP + Diphosphate in the cytosol. Acetoacetyl Coenzyme A:Acetate Coa-Transferase (EC 6.2.1.16), encoded by unknown gene and (g.2778.peg.210 or g.2778.peg.612 or g.2778.peg.1378 or g.2778.peg.1780).
- Coenzyme A + 3-oxopropanoate + Nicotinamide adenine dinucleotide phosphate <=> proton + Malonyl-CoA + Nicotinamide adenine dinucleotide phosphate - reduced in the cytosol. 3-Oxopropanoate:NADP+ oxidoreductase (decarboxylating, CoA-acetylating), encoded by g.2778.peg.1622.
- Malonyl-CoA + pyruvate <=> Acetyl-CoA + Oxaloacetate in the cytosol. Malonyl CoA pyruvate carboxytransferase, encoded by g.2778.peg.593.
- (S)-methylmalonyl-CoA(5-) + pyruvate <=> Oxaloacetate + Propanoyl-CoA in the cytosol. S 2 Methyl 3 oxopropanoyl CoA pyruvate carboxyltransferase, encoded by g.2778.peg.593.
- hydrogenphosphate + Propanoyl-CoA => Coenzyme A + Propanoyl phosphate in the cytosol. Phosphate acetyltransferase (EC 2.3.1.222, 2.3.1.8), encoded by g.2778.peg.342 or g.2778.peg.841.
- ADP + Propanoyl phosphate <=> ATP + propionate in the cytosol. Propionate kinase (EC 2.7.2.15), encoded by g.2778.peg.101.